# Peroxisome - Corynebacterium diphtheriae 241
KEGG pathway cdp04146
Organism: Corynebacterium diphtheriae 241 (Prokaryotes > Bacteria > Actinomycetota > Corynebacterium)
Projected from a reference pathway through KEGG orthologs, so not all of it need apply to this organism.
Class: Cellular Processes > Transport and catabolism

Peroxisomes are essential organelles that play a key role in redox signalling and lipid homeostasis. They contribute to many crucial metabolic processes such as fatty acid oxidation, biosynthesis of ether lipids and free radical detoxification. The biogenesis of peroxisomes starts with the early peroxins PEX3, PEX16 and PEX19 and proceeds via several steps. The import of membrane proteins into peroxisomes needs PEX19 for recognition, targeting and insertion via docking at PEX3. Matrix proteins in the cytosol are recognized by peroxisomal targeting signals (PTS) and transported to the docking complex at the peroxisomal membrane. Peroxisomes' deficiencies lead to severe and often fatal inherited peroxisomal disorders (PD). PDs are usually classified in two groups. The first group is disorders of peroxisome biogenesis which include Zellweger syndrome, and the second group is single peroxisomal enzyme deficiencies.

Genes
fadD6 (CD241_0324): acyl-CoA synthetase [K01897; EC 6.2.1.3]
fadD7 (CD241_0325): acyl-CoA synthetase [K01897; EC 6.2.1.3]
fadD2 (CD241_1657): acyl-CoA synthetase [K01897; EC 6.2.1.3]
CD241_0661: putative hydrolase [K03426; EC 3.6.1.22]
icd (CD241_0570): isocitrate dehydrogenase [K00031; EC 1.1.1.42]
katA (CD241_0234): catalase [K03781; EC 1.11.1.6]
sodC (CD241_2205): Cu/Zn superoxide dismutase [K04565; EC 1.15.1.1]
sodA (CD241_2150): manganese superoxide dismutase [K04564; EC 1.15.1.1]
